Glycine, serine and threonine metabolism in Lactobacillus sp. HMSC075D02
Subsystem of Lactobacillus sp. HMSC075D02 (Tjmoutinho/Lactobacillus), a genome-scale metabolic model of Lactobacillus sp. HMSC075D02. It holds 21 reactions and 23 genes.
The model file names no subsystems; reactions are grouped by the subsystem or pathway that their identifiers have in BiGG, VMH, KEGG or MetaCyc, so a group may be only a fragment of its pathway.

reaction | equation | compartment | EC | gene rule | PMID
ATP:L-aspartate 4-phosphotransferase | ATP + L-Aspartate <=> ADP + 4-Phospho-L-aspartate | cytosol | 2.7.2.4 | 1739469_._3_._peg_._1927 or 1739469_._3_._peg_._3101 | -
L-Aspartate-4-semialdehyde:NADP+ oxidoreductase (phosphorylating) | NADPH + H+ + 4-Phospho-L-aspartate => NADP + Phosphate + L-Aspartate4-semialdehyde | cytosol | 1.2.1.11 | 1739469_._3_._peg_._1929 or 1739469_._3_._peg_._1929 | -
L-Homoserine:NAD+ oxidoreductase | NAD + L-Homoserine <=> NADH + H+ + L-Aspartate4-semialdehyde | cytosol | 1.1.1.3 | 1739469_._3_._peg_._3102 or 1739469_._3_._peg_._3102 | -
L-Homoserine:NADP+ oxidoreductase | NADP + L-Homoserine <=> NADPH + H+ + L-Aspartate4-semialdehyde | cytosol | 1.1.1.3 | 1739469_._3_._peg_._3102 or 1739469_._3_._peg_._3102 | -
ATP:(R)-glycerate 3-phosphotransferase | ATP + Glycerate <=> ADP + H+ + 3-Phosphoglycerate | cytosol | 2.7.1.31 | 1739469_._3_._peg_._1164 | -
3-Phospho-D-glycerate:NAD+ 2-oxidoreductase | NAD + 3-Phosphoglycerate <=> NADH + H+ + 3-Phosphonooxypyruvate | cytosol | 1.1.1.95 | 1739469_._3_._peg_._165 or 1739469_._3_._peg_._1782 | -
D-Glycerate:NADP+ 2-oxidoreductase | NADP + Glycerate <=> NADPH + H+ + Hydroxypyruvate | cytosol | 1.1.1.79, 1.1.1.81 | 1739469_._3_._peg_._2436 or 1739469_._3_._peg_._2436 | -
D-Glycerate:NAD+ 2-oxidoreductase | NAD + Glycerate <=> NADH + H+ + Hydroxypyruvate | cytosol | 1.1.1.26, 1.1.1.29, 1.1.1.81 | 1739469_._3_._peg_._2436 or 1739469_._3_._peg_._2436 or 1739469_._3_._peg_._2436 | -
ATP:L-homoserine O-phosphotransferase | ATP + L-Homoserine <=> ADP + H+ + O-Phospho-L-homoserine | cytosol | 2.7.1.39 | 1739469_._3_._peg_._3104 | -
O-phospho-L-homoserine phosphate-lyase (adding water;L-threonine-forming) | H2O + O-Phospho-L-homoserine => Phosphate + L-Threonine | cytosol | 4.2.3.1, 4.2.99.2 | 1739469_._3_._peg_._3103 | -
rxn12191 | NADP + Choline <=> NADPH + H+ + Betaine aldehyde | cytosol | 1.1.1.-, 1.1.1.1 | 1739469_._3_._peg_._1263 or 1739469_._3_._peg_._92 | -
choline dehydrogenase | NAD + Choline <=> NADH + H+ + Betaine aldehyde | cytosol | 1.1.1.1 | 1739469_._3_._peg_._1263 or 1739469_._3_._peg_._92 | -
L-cystathionine cysteine-lyase (deaminating; 2-oxobutanoate-forming) | H2O + Cystathionine => NH3 + L-Cysteine + 2-Oxobutyrate | cytosol | 4.4.1.1 | 1739469_._3_._peg_._1143 or 1739469_._3_._peg_._4 | -
L-serine hydro-lyase (adding hydrogen sulfide, L-cysteine-forming) | L-Serine + H+ + H2S <=> H2O + L-Cysteine | cytosol | 4.2.1.22 | 1739469_._3_._peg_._3 | -
S-Adenosyl-L-methionine:glycine N-methyltransferase | S-Adenosyl-homocysteine + H+ + Sarcosine => S-Adenosyl-L-methionine + Glycine | cytosol | 2.1.1.156, 2.1.1.162, 2.1.1.20 | - | -
5,10-Methylenetetrahydrofolate:glycine hydroxymethyltransferase | H2O + Glycine + 5-10-Methylenetetrahydrofolate <=> L-Serine + Tetrahydrofolate | cytosol | 2.1.2.1 | 1739469_._3_._peg_._2351 | -
L-serine ammonia-lyase | L-Serine => NH3 + Pyruvate | cytosol | 4.2.1.13, 4.3.1.17, 4.3.1.19 | 1739469_._3_._peg_._3073 and 1739469_._3_._peg_._3074 | -
L-serine hydro-lyase [adding 1-C-(indol-3-yl)glycerol 3-phosphate; L-tryptophan and glyceraldehyde-3-phosphate-forming] | L-Serine + Indoleglycerol phosphate => H2O + L-Tryptophan + Glyceraldehyde3-phosphate | cytosol | 4.2.1.20 | 1739469_._3_._peg_._988 and 1739469_._3_._peg_._989 | -
S-aminomethyldihydrolipoylprotein:(6S)-tetrahydrofolate aminomethyltransferase (ammonia-forming) | Tetrahydrofolate + S-Aminomethyldihydrolipoylprotein => NH3 + 5-10-Methylenetetrahydrofolate + Dihydrolipolprotein | cytosol | 2.1.2.10 | 1739469_._3_._peg_._2332 or 1739469_._3_._peg_._2618 | -
dihydrolipoylprotein:NAD+ oxidoreductase | NAD + Dihydrolipolprotein <=> NADH + H+ + Lipoylprotein | cytosol | 1.8.1.4 | 1739469_._3_._peg_._2332 or 1739469_._3_._peg_._2332 | -
L-Arginine:glycine amidinotransferase | Glycine + L-Arginine <=> Ornithine + Glycocyamine | cytosol | 2.1.4.1 | 1739469_._3_._peg_._439 | -

Genes: 1739469_._3_._peg_._3073, 1739469_._3_._peg_._3074, 1739469_._3_._peg_._2332, 1739469_._3_._peg_._1927, 1739469_._3_._peg_._3101, 1739469_._3_._peg_._1164, 1739469_._3_._peg_._2351, 1739469_._3_._peg_._3102, 1739469_._3_._peg_._1929, 1739469_._3_._peg_._2436, 1739469_._3_._peg_._3104, 1739469_._3_._peg_._439, 1739469_._3_._peg_._1263, 1739469_._3_._peg_._92, 1739469_._3_._peg_._3103, 1739469_._3_._peg_._3, 1739469_._3_._peg_._165, 1739469_._3_._peg_._1782, 1739469_._3_._peg_._2618, 1739469_._3_._peg_._1143, 1739469_._3_._peg_._4, 1739469_._3_._peg_._988, 1739469_._3_._peg_._989